Path2Models BMID000000141939: Ascorbate and aldarate metabolism
Organism: Actinosynnema mirum (strain ATCC 29888 / DSM 43827 / NBRC 14064 / IMRU 3971)
9 reactions and 8 genes.
The model assigns no subsystems; reactions are grouped by the KEGG pathway of their KEGG reaction, so a group may be only a fragment of its pathway. Arrows are two-way because the pipeline did not curate directions.

1. L-ribulose-5-phosphate 4-epimerase (MNXR4588_i), EC 5.1.3.4
   D-xylulose 5-phosphate(2-) <-> L-ribulose 5-phosphate(2-)  (intracellular)
   Genes: Amir_1862 or MetaCyc_GH7R_1903_MONOMER

2. L-galactose:NAD+ 1-oxidoreductase (MNXR26808_i), EC 1.1.1.122, 1.1.1.316
   H(+) + NADH(2-) + L-galactono-1,4-lactone <-> L-galactopyranose + NAD(+)  (intracellular)
   Genes: Amir_0396

3. D-Glucuronolactone:NAD+ oxidoreductase (MNXR31570_i), EC 1.2.1.3
   3 H(+) + NADH(2-) + D-glucarate <-> D-glucurono-6,3-lactone + 2 H2O + NAD(+)  (intracellular)
   Genes: Amir_1089

4. D-Glucarate hydro-lyase (MNXR2675_i), EC 4.2.1.40
   H2O + 5-dehydro-4-deoxy-D-glucarate(2-) <-> D-glucarate  (intracellular)
   Genes: Amir_1488

5. D-glucarate hydro-lyase (MNXR17798_i), EC 4.2.1.40
   H2O + 2-dehydro-3-deoxy-D-glucarate(2-) <-> D-glucarate  (intracellular)
   Genes: Amir_1488

6. 5-Dehydro-4-deoxy-D-glucarate hydro-lyase (decarboxylating) (MNXR7639_i), EC 4.2.1.41
   H(+) + 5-dehydro-4-deoxy-D-glucarate(2-) <-> CO(2) + H2O + 2,5-dioxopentanoate  (intracellular)
   Genes: Amir_1487 or MetaCyc_GH7R_1524_MONOMER

7. 2,5-dioxopentanoate:NADP+ 5-oxidoreductase (MNXR5727_i), EC 1.2.1.-, 1.2.1.26, 1.2.1.3
   H2O + NADP(+) + 2,5-dioxopentanoate <-> 2 H(+) + 2-oxoglutarate + NADPH  (intracellular)
   Genes: Amir_1089

8. R00647 (MNXR56196_i), EC 1.1.3.8
   H(+) + ascorbate <-> L-xylo-hex-3-ulono-1,4-lactone  (intracellular)

9. L-gulono-1,4-lactone:oxygen 2-oxidoreductase (MNXR32715_i), EC 1.1.3.24, 1.1.3.8
   dioxygen + L-gulono-1,4-lactone <-> hydrogen peroxide + L-xylo-hex-3-ulono-1,4-lactone  (intracellular)
   Genes: MetaCyc_GH7R_33_MONOMER